m2GEM (ssbio/Alveolar-Macrophage): Transport reactions (part 4 of 14)
Organism: Homo sapiens
2625 reactions and 506 genes.

- bilirubin [extracellular] + HCO3- [cytosol] -> bilirubin [cytosol] + HCO3- [extracellular]. MAR08635, encoded by SLCO1B1.
- glycocholate [extracellular] + HCO3- [cytosol] -> glycocholate [cytosol] + HCO3- [extracellular]. MAR08879, encoded by SLCO1A2 or SLCO1B3 or SLCO1B1.
- glycocholate [cytosol] + lepidimoide [cytosol] <-> glycocholate [extracellular] + lepidimoide [extracellular]. MAR01852, encoded by SLC10A1. PMID 15975683.
- HCO3- [cytosol] + prostaglandin D2 [extracellular] -> HCO3- [extracellular] + prostaglandin D2 [cytosol]. MAR08932, encoded by SLCO2A1.
- HCO3- [cytosol] + prostaglandin E1 [extracellular] -> HCO3- [extracellular] + prostaglandin E1 [cytosol]. MAR08933, encoded by SLCO2A1.
- ATP [cytosol] + H2O [cytosol] + prostaglandin E1 [cytosol] -> ADP [cytosol] + H+ [cytosol] + Pi [cytosol] + prostaglandin E1 [extracellular]. MAR08934, encoded by ABCC4.
- prostaglandin E1 [extracellular] -> prostaglandin E1 [cytosol]. MAR06268, encoded by SLCO2A1 or SLCO3A1. PMID 12883891, 12856180, 11023036, 1554704, 18021224, 4553030, 793184, 8725559, 8781017, 12739169.
- HCO3- [cytosol] + prostaglandin H2 [extracellular] -> HCO3- [extracellular] + prostaglandin H2 [cytosol]. MAR08936, encoded by SLCO2A1.
- coproporphyrin I [extracellular] + HCO3- [cytosol] -> coproporphyrin I [cytosol] + HCO3- [extracellular]. Transport by OATP1B Carriers into Extracellular Space, encoded by SLCO1B3 or SLCO1B1. PMID 26383540.
- ATP [cytosol] + coproporphyrin I [cytosol] + H2O [cytosol] -> ADP [cytosol] + coproporphyrin I [extracellular] + H+ [cytosol] + Pi [cytosol]. Transport by Atb Binding Cassette Transporter ABCc2 into Extracellular Space (EC 3.6.3.44), encoded by ABCC2. PMID 19656454.
- coproporphyrin III [extracellular] + HCO3- [cytosol] -> coproporphyrin III [cytosol] + HCO3- [extracellular]. Transport by OATP1B Carriers into Extracellular Space (EC 3.6.3.44), encoded by SLCO1B3 or SLCO1B1 or SLCO2B1. PMID 26383540.
- ATP [cytosol] + coproporphyrin III [cytosol] + H2O [cytosol] -> ADP [cytosol] + coproporphyrin III [extracellular] + H+ [cytosol] + Pi [cytosol]. Transport by Atb Binding Cassette Transporter ABCc2 into Extracellular Space, encoded by ABCC2 or ABCB6. PMID 19656454, 25573285.
- AKG [extracellular] + Glutarate [cytosol] <-> AKG [cytosol] + Glutarate [extracellular]. Transport of Glutarate, Extracellular, Antiport, encoded by SLC22A8.
- AKG [cytosol] + 5-hydroxytryptophol [extracellular] <-> 5-hydroxytryptophol [cytosol] + AKG [extracellular]. Transport by Oat1/Oat3 into Extracellular Space, encoded by SLC22A8 or SLC22A6. PMID 14737013.
- pyruvate [cytosol] + retinoate [extracellular] <-> pyruvate [extracellular] + retinoate [cytosol]. MAR06020, encoded by SLC16A8 or SLC16A6 or SLC16A7 or SLC16A3 or SLC16A1 or SLC16A4 or SLC16A5. PMID 12739169.
- H+ [extracellular] + pyruvate [extracellular] -> H+ [cytosol] + pyruvate [cytosol]. MAR04928, encoded by SLC16A8 or SLC16A6 or SLC16A7 or SLC16A3 or SLC16A1 or SLC16A4 or SLC16A5. PMID 12739169, 18305372.
- acetate [cytosol] + pyruvate [extracellular] <-> acetate [extracellular] + pyruvate [cytosol]. MAR06015, encoded by SLC16A8 or SLC16A6 or SLC16A7 or SLC16A3 or SLC16A1 or SLC16A4 or SLC16A5. PMID 12739169.
- acetate [cytosol] + formate [extracellular] <-> acetate [extracellular] + formate [cytosol]. MAR06031, encoded by SLC16A8 or SLC16A6 or SLC16A7 or SLC16A3 or SLC16A1 or SLC16A4 or SLC16A5. PMID 12739169.
- acetate [cytosol] + propanoate [extracellular] <-> acetate [extracellular] + propanoate [cytosol]. MAR06032, encoded by SLC16A8 or SLC16A6 or SLC16A7 or SLC16A3 or SLC16A1 or SLC16A4 or SLC16A5. PMID 12739169.
- acetate [extracellular] + L-lactate [cytosol] <-> acetate [cytosol] + L-lactate [extracellular]. MAR06033, encoded by SLC16A8 or SLC16A6 or SLC16A7 or SLC16A3 or SLC16A1 or SLC16A4 or SLC16A5. PMID 12739169.
- acetate [cytosol] + butyrate [extracellular] <-> acetate [extracellular] + butyrate [cytosol]. MAR06034, encoded by SLC16A8 or SLC16A6 or SLC16A7 or SLC16A3 or SLC16A1 or SLC16A4 or SLC16A5. PMID 12739169.
- acetate [cytosol] + retinoate [extracellular] <-> acetate [extracellular] + retinoate [cytosol]. MAR06035, encoded by SLC16A8 or SLC16A6 or SLC16A7 or SLC16A3 or SLC16A1 or SLC16A4 or SLC16A5. PMID 12739169.
- formate [cytosol] + retinoate [extracellular] <-> formate [extracellular] + retinoate [cytosol]. MAR06040, encoded by SLC16A8 or SLC16A6 or SLC16A7 or SLC16A3 or SLC16A1 or SLC16A4 or SLC16A5. PMID 12739169.
- formate [cytosol] + pyruvate [extracellular] <-> formate [extracellular] + pyruvate [cytosol]. MAR06016, encoded by SLC16A8 or SLC16A6 or SLC16A7 or SLC16A3 or SLC16A1 or SLC16A4 or SLC16A5. PMID 12739169.
- formate [cytosol] + propanoate [extracellular] <-> formate [extracellular] + propanoate [cytosol]. MAR06037, encoded by SLC16A8 or SLC16A6 or SLC16A7 or SLC16A3 or SLC16A1 or SLC16A4 or SLC16A5. PMID 12739169.
- formate [extracellular] + L-lactate [cytosol] <-> formate [cytosol] + L-lactate [extracellular]. MAR06038, encoded by SLC16A8 or SLC16A6 or SLC16A7 or SLC16A3 or SLC16A1 or SLC16A4 or SLC16A5. PMID 12739169.
- butyrate [cytosol] + formate [extracellular] <-> butyrate [extracellular] + formate [cytosol]. MAR06039, encoded by SLC16A8 or SLC16A6 or SLC16A7 or SLC16A3 or SLC16A1 or SLC16A4 or SLC16A5. PMID 12739169.
- butyrate [cytosol] + propanoate [extracellular] <-> butyrate [extracellular] + propanoate [cytosol]. MAR06043, encoded by SLC16A8 or SLC16A6 or SLC16A7 or SLC16A3 or SLC16A1 or SLC16A4 or SLC16A5. PMID 12739169.
- butyrate [extracellular] + L-lactate [cytosol] <-> butyrate [cytosol] + L-lactate [extracellular]. MAR06048, encoded by SLC16A8 or SLC16A6 or SLC16A7 or SLC16A3 or SLC16A1 or SLC16A4 or SLC16A5. PMID 12739169.
- butyrate [cytosol] + retinoate [extracellular] <-> butyrate [extracellular] + retinoate [cytosol]. MAR06051, encoded by SLC16A8 or SLC16A6 or SLC16A7 or SLC16A3 or SLC16A1 or SLC16A4 or SLC16A5. PMID 12739169.
- butyrate [extracellular] + Na+ [extracellular] <-> butyrate [cytosol] + Na+ [cytosol]. Butyrate Transport by Smct1, encoded by SLC5A8.
- butyrate [cytosol] + H+ [cytosol] <-> H+ [mitochondria] + butyrate [mitochondria]. Butyrate Mitochondrial Transport via Proton Symport, Reversible, encoded by SLC16A1.
- butyrate [extracellular] + H+ [extracellular] <-> butyrate [cytosol] + H+ [cytosol]. Butyrate Transport via Proton Symport, Reversible, encoded by SLC16A1. PMID 10510291, 11827462, 12739169, 7835905, 8476015, 9508842, 9649795, 9824713.
- propanoate [cytosol] + retinoate [extracellular] <-> propanoate [extracellular] + retinoate [cytosol]. MAR06044, encoded by SLC16A8 or SLC16A6 or SLC16A7 or SLC16A3 or SLC16A1 or SLC16A4 or SLC16A5. PMID 12739169.
- propanoate [cytosol] + pyruvate [extracellular] <-> propanoate [extracellular] + pyruvate [cytosol]. MAR06017, encoded by SLC16A8 or SLC16A6 or SLC16A7 or SLC16A3 or SLC16A1 or SLC16A4 or SLC16A5. PMID 12739169.
- L-lactate [cytosol] + propanoate [extracellular] <-> L-lactate [extracellular] + propanoate [cytosol]. MAR06042, encoded by SLC16A8 or SLC16A6 or SLC16A7 or SLC16A3 or SLC16A1 or SLC16A4 or SLC16A5. PMID 12739169.
- H+ [extracellular] + L-lactate [extracellular] <-> H+ [cytosol] + L-lactate [cytosol]. MAR05998, encoded by SLC16A8 or SLC16A6 or SLC16A7 or SLC16A3 or SLC16A1 or SLC16A4 or SLC16A5. PMID 12739169, 18305372, 11101640, 23935841, 31719150.
- L-lactate [cytosol] + pyruvate [extracellular] <-> L-lactate [extracellular] + pyruvate [cytosol]. MAR06018, encoded by SLC16A8 or SLC16A6 or SLC16A7 or SLC16A3 or SLC16A1 or SLC16A4 or SLC16A5. PMID 12739169.
- L-lactate [cytosol] + retinoate [extracellular] <-> L-lactate [extracellular] + retinoate [cytosol]. MAR06049, encoded by SLC16A8 or SLC16A6 or SLC16A7 or SLC16A3 or SLC16A1 or SLC16A4 or SLC16A5. PMID 12739169.
- L-lactate [extracellular] + Na+ [extracellular] -> L-lactate [cytosol] + Na+ [cytosol]. MAR08515, encoded by SLC5A8.
- L-lactate [cytosol] + urate [extracellular] -> L-lactate [extracellular] + urate [cytosol]. MAR09622, encoded by SLC22A12.
- ATP [cytosol] + H2O [cytosol] + urate [cytosol] -> ADP [cytosol] + H+ [cytosol] + Pi [cytosol] + urate [extracellular]. MAR05446, encoded by ABCC4. PMID 16586096.
- urate [extracellular] -> urate [cytosol]. MAR09198, encoded by SLC2A9.
- H+ [cytosol] + L-lactate [cytosol] <-> H+ [mitochondria] + L-lactate [mitochondria]. MAR05411, encoded by SLC16A1. PMID 12811560, 18305372.
- H+ [cytosol] + L-lactate [cytosol] <-> H+ [peroxisome] + L-lactate [peroxisome]. MAR03007, encoded by SLC16A1. PMID 12739169, 18305372.
- L-lactate [cytosol] -> L-lactate [mitochondria]. Transport of L-Lactate via Diffusion, Mitochondrial (EC 2.3.1.21), encoded by AQP9. PMID 12096044, 16126913, 9733774.
- H+ [cytosol] + pyruvate [cytosol] -> H+ [mitochondria] + pyruvate [mitochondria]. MAR04926, encoded by MPC1 and MPC2. PMID 22628558, 27317664.
- H+ [cytosol] + pyruvate [cytosol] <-> H+ [peroxisome] + pyruvate [peroxisome]. MAR04930, encoded by SLC16A8 or SLC16A6 or SLC16A7 or SLC16A3 or SLC16A1 or SLC16A4 or SLC16A5. PMID 12739169, 18305372.
- Na+ [extracellular] + pyruvate [extracellular] <-> Na+ [cytosol] + pyruvate [cytosol]. Pyruvate Transport by Smct1, encoded by SLC5A8.
- Na+ [extracellular] + propanoate [extracellular] <-> Na+ [cytosol] + propanoate [cytosol]. Propionate Transport by Smct1, encoded by SLC5A8.
- chloride [extracellular] + 2 formate [cytosol] -> chloride [cytosol] + 2 formate [extracellular]. MAR06529, encoded by SLC26A4.
- 2 chloride [extracellular] + formate [cytosol] -> 2 chloride [cytosol] + formate [extracellular]. MAR08670, encoded by SLC26A6.
- formate [cytosol] <-> formate [mitochondria]. MAR04944, encoded by SLC19A1. PMID 11300510, 16171773, 18288723, 3768436, 911815.
- formate [cytosol] <-> formate [endoplasmic reticulum]. MAR04942, encoded by SLC19A1. PMID 11300510, 16171773, 18288723, 3768436, 911815.
- acetate [cytosol] <-> acetate [mitochondria]. MAR05292, encoded by SLC16A9. PMID 11004451, 911815.
- acetate [cytosol] <-> acetate [Golgi apparatus]. MAR08496, encoded by SLC16A9.
- acetoacetate [cytosol] + H+ [cytosol] -> acetoacetate [mitochondria] + H+ [mitochondria]. MAR04977, encoded by SLC16A1. PMID 12739169, 18305372.
- (R)-3-hydroxybutanoate [cytosol] + H+ [cytosol] -> (R)-3-hydroxybutanoate [mitochondria] + H+ [mitochondria]. MAR05016, encoded by SLC16A1. PMID 12739169, 18305372.
- 2-hydroxybutyrate [extracellular] + H+ [extracellular] -> 2-hydroxybutyrate [cytosol] + H+ [cytosol]. MAR08075, encoded by SLC16A7 or SLC16A3 or SLC16A1.
- 2 chloride [extracellular] + hydroxide [cytosol] -> 2 chloride [cytosol] + hydroxide [extracellular]. MAR06533, encoded by SLC26A6.
- 5-formyl-THF [cytosol] + hydroxide [extracellular] <-> 5-formyl-THF [extracellular] + hydroxide [cytosol]. MAR07682, encoded by SLC19A1. PMID 9602167.
- 5-formyl-THF [extracellular] + H2O [cytosol] <-> 5-formyl-THF [cytosol] + H2O [extracellular]. 5-Formyltetrahydrofolate Transport via Anion Antiport, encoded by SLC19A1. PMID 11375437, 14770311.
- 5-methyl-THF [cytosol] + hydroxide [extracellular] <-> 5-methyl-THF [extracellular] + hydroxide [cytosol]. MAR07683, encoded by SLC19A1. PMID 9602167.
- 5-methyl-THF [cytosol] <-> 5-methyl-THF [extracellular]. MAR03916, encoded by FOLR1 or FOLR3.
- 5-methyl-THF [extracellular] + H2O [cytosol] <-> 5-methyl-THF [cytosol] + H2O [extracellular]. 5-Methyltetrahydrofolate Transport via Anion Antiport, encoded by SLC19A1. PMID 11375437, 14770311.
- hydroxide [extracellular] + THF [cytosol] <-> hydroxide [cytosol] + THF [extracellular]. MAR07685, encoded by SLC19A1. PMID 9602167.
- hydroxide [cytosol] + thiamin-P [extracellular] <-> hydroxide [extracellular] + thiamin-P [cytosol]. MAR07686, encoded by SLC19A1. PMID 9602167.
- 3 hydroxide [extracellular] + thiamin-PPP [cytosol] -> 3 hydroxide [cytosol] + thiamin-PPP [extracellular]. MAR07687, encoded by SLC19A1. PMID 9602167.
- 20alpha-hydroxy-4-pregnen-3-one [extracellular] + hydroxide [cytosol] <-> 20alpha-hydroxy-4-pregnen-3-one [cytosol] + hydroxide [extracellular]. Hydroxyprogesterone Transport, Antiport, encoded by SLC19A1. PMID 17687501.
- 4-coumarate [cytosol] + hydroxide [extracellular] <-> hydroxide [cytosol] + 4-coumarate [extracellular]. Transport of Trans-4-Coumarate, Extracellular, encoded by SLC22A11. PMID 21538853, 17229912.
- hydroxide [cytosol] + 5,10-methylene-THF [extracellular] <-> 5,10-methylene-THF [cytosol] + hydroxide [extracellular]. Transport by Rfc into Extracellular Space, encoded by SLC19A1. PMID 12852262.
- 5,10-methylene-THF [cytosol] + ATP [cytosol] + H2O [cytosol] -> ADP [cytosol] + H+ [cytosol] + Pi [cytosol] + 5,10-methylene-THF [extracellular]. Transport by ABCa11 into Extracellular Space, encoded by ABCB4 or ABCC2 or ABCC1 or ABCC5 or ABCG2 or ABCC11 or ABCC4. PMID 21568705.
- H+ [extracellular] + 5,10-methylene-THF [extracellular] -> 5,10-methylene-THF [cytosol] + H+ [cytosol]. Transport by Pcet into Extracellular Space, encoded by SLC46A1. PMID 24653705, 23609145.
- 5,10-methylene-THF [extracellular] -> 5,10-methylene-THF [cytosol]. Transport by Folr into Extracellular Space (EC 3.6.3.44), encoded by FOLR1 or FOLR3 or FOLR2. PMID 21568705.
- H2O [cytosol] + thiamin-P [extracellular] <-> H2O [extracellular] + thiamin-P [cytosol]. Thiamine Monophosphate Transport in via Anion Antiport, encoded by SLC19A1. PMID 10542220, 14770311.
- H2O [cytosol] + THF [extracellular] <-> H2O [extracellular] + THF [cytosol]. Tetrahydrofolate Transport via Anion Antiport, encoded by SLC19A1. PMID 11375437, 14770311.
- 2 chloride [extracellular] + Na+ [extracellular] + NH4+ [extracellular] -> 2 chloride [cytosol] + Na+ [cytosol] + NH4+ [cytosol]. MAR06526, encoded by SLC12A2 or SLC12A1.
- chloride [extracellular] + NH4+ [extracellular] -> chloride [cytosol] + NH4+ [cytosol]. MAR06527, encoded by SLC12A7 or SLC12A4 or SLC12A6.
- chloride [extracellular] + 2 iodide [cytosol] -> chloride [cytosol] + 2 iodide [extracellular]. MAR08671, encoded by SLC26A4.
- iodide [extracellular] + Na+ [extracellular] -> iodide [cytosol] + Na+ [cytosol]. MAR06989, encoded by SLC5A5.
- iodide [cytosol] -> iodide [extracellular]. MAR07739, encoded by SLC5A8.
- iodide [extracellular] + 2 Na+ [extracellular] -> iodide [cytosol] + 2 Na+ [cytosol]. MAR08924, encoded by SLC5A5.
- alanine [extracellular] + chloride [extracellular] + 2 Na+ [extracellular] -> alanine [cytosol] + chloride [cytosol] + 2 Na+ [cytosol]. MAR09591, encoded by SLC6A9 or SLC6A14.
- alanine [cytosol] + glycine [extracellular] <-> alanine [extracellular] + glycine [cytosol]. MAR05458, encoded by SLC7A5 or SLC7A10 or SLC3A2. PMID 14770309, 14770310.
- alanine [extracellular] -> alanine [cytosol]. MAR05077, encoded by (SLC7A8 and SLC3A2) or SLC7A2 or SLC7A5 or SLC36A1 or SLC7A10 or SLC7A1 or SLC43A1 or SLC7A7 or SLC7A3 or SLC43A2. PMID 12930836, 16288981, 911815, 10049700, 10574970, 11389679, 11557028, 11564694, 12824232, 14574404.
- alanine [cytosol] + glutamine [extracellular] <-> alanine [extracellular] + glutamine [cytosol]. MAR05473, encoded by SLC7A5 or SLC7A10 or SLC3A2. PMID 14770309, 14770310.
- alanine [extracellular] + Na+ [extracellular] -> alanine [cytosol] + Na+ [cytosol]. MAR05305, encoded by SLC7A2 or SLC6A15 or SLC1A5 or SLC38A1 or SLC1A4 or SLC38A2 or SLC38A4 or SLC7A1 or SLC7A3 or SLC6A19. PMID 12845534, 10823827, 11452978, 15632147.
- alanine [cytosol] + serine [extracellular] <-> alanine [extracellular] + serine [cytosol]. MAR05474, encoded by SLC7A5. PMID 14770309, 14770310.
- alanine [extracellular] + H+ [cytosol] + 2 Na+ [extracellular] -> alanine [cytosol] + H+ [extracellular] + 2 Na+ [cytosol]. MAR05307, encoded by SLC38A5.
- alanine [cytosol] + methionine [extracellular] <-> alanine [extracellular] + methionine [cytosol]. MAR05475, encoded by SLC7A5. PMID 14770309, 14770310.
- alanine [cytosol] + tryptophan [extracellular] <-> alanine [extracellular] + tryptophan [cytosol]. MAR05476, encoded by SLC7A5. PMID 14770309, 14770310.
- alanine [cytosol] + phenylalanine [extracellular] <-> alanine [extracellular] + phenylalanine [cytosol]. MAR05477, encoded by SLC7A5. PMID 14770309, 14770310.
- alanine [cytosol] + tyrosine [extracellular] <-> alanine [extracellular] + tyrosine [cytosol]. MAR05478, encoded by SLC7A5. PMID 14770309, 14770310.
- alanine [cytosol] + cysteine [extracellular] <-> alanine [extracellular] + cysteine [cytosol]. MAR05479, encoded by SLC7A5. PMID 14770309, 14770310.
- alanine [cytosol] + leucine [extracellular] <-> alanine [extracellular] + leucine [cytosol]. MAR05480, encoded by SLC7A5. PMID 14770309, 14770310.
- alanine [cytosol] + proline [extracellular] <-> alanine [extracellular] + proline [cytosol]. MAR05481, encoded by SLC7A5. PMID 14770309, 14770310.
- alanine [cytosol] + asparagine [extracellular] <-> alanine [extracellular] + asparagine [cytosol]. MAR05482, encoded by SLC7A5. PMID 14770309, 14770310.
- alanine [cytosol] + valine [extracellular] <-> alanine [extracellular] + valine [cytosol]. MAR05483, encoded by SLC7A5. PMID 14770309, 14770310.
- alanine [cytosol] + threonine [extracellular] <-> alanine [extracellular] + threonine [cytosol]. MAR05484, encoded by SLC7A5. PMID 14770309, 14770310.
- alanine [cytosol] + homoserine [extracellular] <-> alanine [extracellular] + homoserine [cytosol]. MAR05485, encoded by SLC7A5. PMID 14770309, 14770310.
- alanine [cytosol] + isoleucine [extracellular] <-> alanine [extracellular] + isoleucine [cytosol]. MAR05486, encoded by SLC7A5. PMID 14770309, 14770310.
- alanine [extracellular] + glycine [cytosol] + Na+ [extracellular] -> alanine [cytosol] + glycine [extracellular] + Na+ [cytosol]. MAR05602, encoded by SLC7A6 or SLC7A5. PMID 14770309, 14770310.
- alanine [cytosol] + glycine [extracellular] + Na+ [extracellular] -> alanine [extracellular] + glycine [cytosol] + Na+ [cytosol]. MAR05587, encoded by SLC7A6 or SLC7A5. PMID 14770309, 14770310.
- alanine [extracellular] + glutamine [cytosol] + Na+ [extracellular] -> alanine [cytosol] + glutamine [extracellular] + Na+ [cytosol]. MAR05603, encoded by SLC7A6 or SLC1A5. PMID 14770309, 14770310.
- alanine [cytosol] + glutamine [extracellular] + Na+ [extracellular] -> alanine [extracellular] + glutamine [cytosol] + Na+ [cytosol]. MAR05618, encoded by SLC7A6 or SLC1A5. PMID 14770309, 14770310.
- alanine [extracellular] + Na+ [extracellular] + serine [cytosol] -> alanine [cytosol] + Na+ [cytosol] + serine [extracellular]. MAR05604, encoded by SLC7A6 or SLC1A5 or SLC1A4. PMID 14770309, 14770310.
- alanine [cytosol] + Na+ [extracellular] + serine [extracellular] -> alanine [extracellular] + Na+ [cytosol] + serine [cytosol]. MAR05633, encoded by SLC7A6 or SLC1A5 or SLC1A4. PMID 14770309, 14770310.
- alanine [extracellular] + methionine [cytosol] + Na+ [extracellular] -> alanine [cytosol] + methionine [extracellular] + Na+ [cytosol]. MAR05605, encoded by SLC7A6 or SLC7A5. PMID 14770309, 14770310.
- alanine [cytosol] + methionine [extracellular] + Na+ [extracellular] -> alanine [extracellular] + methionine [cytosol] + Na+ [cytosol]. MAR05648, encoded by SLC7A6 or SLC7A5. PMID 14770309, 14770310.
- alanine [extracellular] + Na+ [extracellular] + tryptophan [cytosol] -> alanine [cytosol] + Na+ [cytosol] + tryptophan [extracellular]. MAR05606, encoded by SLC7A6 or SLC7A5. PMID 14770309, 14770310.
- alanine [cytosol] + Na+ [extracellular] + tryptophan [extracellular] -> alanine [extracellular] + Na+ [cytosol] + tryptophan [cytosol]. MAR05663, encoded by SLC7A6 or SLC7A5. PMID 14770309, 14770310.
- alanine [extracellular] + Na+ [extracellular] + phenylalanine [cytosol] -> alanine [cytosol] + Na+ [cytosol] + phenylalanine [extracellular]. MAR05607, encoded by SLC7A6 or SLC7A5. PMID 14770309, 14770310.
- alanine [cytosol] + Na+ [extracellular] + phenylalanine [extracellular] -> alanine [extracellular] + Na+ [cytosol] + phenylalanine [cytosol]. MAR05678, encoded by SLC7A6. PMID 14770309, 14770310.
- alanine [extracellular] + Na+ [extracellular] + tyrosine [cytosol] -> alanine [cytosol] + Na+ [cytosol] + tyrosine [extracellular]. MAR05608, encoded by SLC7A6 or SLC7A5. PMID 14770309, 14770310.
- alanine [cytosol] + Na+ [extracellular] + tyrosine [extracellular] -> alanine [extracellular] + Na+ [cytosol] + tyrosine [cytosol]. MAR05693, encoded by SLC7A6. PMID 14770309, 14770310.
- alanine [extracellular] + cysteine [cytosol] + Na+ [extracellular] -> alanine [cytosol] + cysteine [extracellular] + Na+ [cytosol]. MAR05609, encoded by SLC7A6 or SLC1A5 or SLC1A4. PMID 14770309, 14770310.
- alanine [cytosol] + cysteine [extracellular] + Na+ [extracellular] -> alanine [extracellular] + cysteine [cytosol] + Na+ [cytosol]. MAR05708, encoded by SLC7A6 or SLC1A5 or SLC1A4. PMID 14770309, 14770310.
- alanine [extracellular] + leucine [cytosol] + Na+ [extracellular] -> alanine [cytosol] + leucine [extracellular] + Na+ [cytosol]. MAR05610, encoded by SLC7A6 or SLC7A5. PMID 14770309, 14770310.
- alanine [cytosol] + leucine [extracellular] + Na+ [extracellular] -> alanine [extracellular] + leucine [cytosol] + Na+ [cytosol]. MAR05723, encoded by SLC7A6. PMID 14770309, 14770310.
- alanine [extracellular] + Na+ [extracellular] + proline [cytosol] -> alanine [cytosol] + Na+ [cytosol] + proline [extracellular]. MAR05611, encoded by SLC7A6 or SLC7A5. PMID 14770309, 14770310.
- alanine [cytosol] + Na+ [extracellular] + proline [extracellular] -> alanine [extracellular] + Na+ [cytosol] + proline [cytosol]. MAR05738, encoded by SLC7A6. PMID 14770309, 14770310.
- alanine [extracellular] + asparagine [cytosol] + Na+ [extracellular] -> alanine [cytosol] + asparagine [extracellular] + Na+ [cytosol]. MAR05612, encoded by SLC7A6 or SLC1A5. PMID 14770309, 14770310.
- alanine [cytosol] + asparagine [extracellular] + Na+ [extracellular] -> alanine [extracellular] + asparagine [cytosol] + Na+ [cytosol]. MAR05753, encoded by SLC7A6 or SLC1A5. PMID 14770309, 14770310.
- alanine [extracellular] + Na+ [extracellular] + valine [cytosol] -> alanine [cytosol] + Na+ [cytosol] + valine [extracellular]. MAR05613, encoded by SLC7A6 or SLC7A5. PMID 14770309, 14770310.
- alanine [cytosol] + Na+ [extracellular] + valine [extracellular] -> alanine [extracellular] + Na+ [cytosol] + valine [cytosol]. MAR05768, encoded by SLC7A6. PMID 14770309, 14770310.
- alanine [extracellular] + Na+ [extracellular] + threonine [cytosol] -> alanine [cytosol] + Na+ [cytosol] + threonine [extracellular]. MAR05614, encoded by SLC7A6 or SLC1A5 or SLC1A4. PMID 14770309, 14770310.
- alanine [cytosol] + Na+ [extracellular] + threonine [extracellular] -> alanine [extracellular] + Na+ [cytosol] + threonine [cytosol]. MAR05783, encoded by SLC7A6 or SLC1A5 or SLC1A4. PMID 14770309, 14770310.
- alanine [extracellular] + homoserine [cytosol] + Na+ [extracellular] -> alanine [cytosol] + homoserine [extracellular] + Na+ [cytosol]. MAR05615, encoded by SLC7A6 or SLC7A5. PMID 14770309, 14770310.
- alanine [cytosol] + homoserine [extracellular] + Na+ [extracellular] -> alanine [extracellular] + homoserine [cytosol] + Na+ [cytosol]. MAR05798, encoded by SLC7A6. PMID 14770309, 14770310.
- alanine [extracellular] + isoleucine [cytosol] + Na+ [extracellular] -> alanine [cytosol] + isoleucine [extracellular] + Na+ [cytosol]. MAR05616, encoded by SLC7A6 or SLC7A5. PMID 14770309, 14770310.
- alanine [cytosol] + isoleucine [extracellular] + Na+ [extracellular] -> alanine [extracellular] + isoleucine [cytosol] + Na+ [cytosol]. MAR05813, encoded by SLC7A6. PMID 14770309, 14770310.
- alanine [extracellular] + lysine [cytosol] + Na+ [extracellular] -> alanine [cytosol] + lysine [extracellular] + Na+ [cytosol]. MAR05832, encoded by SLC7A6. PMID 14770309, 14770310.
- alanine [cytosol] + lysine [extracellular] -> alanine [extracellular] + lysine [cytosol]. MAR05908, encoded by SLC7A9 and SLC7A6 and SLC3A1. PMID 14770309, 14770310.
- alanine [extracellular] + arginine [cytosol] + Na+ [extracellular] -> alanine [cytosol] + arginine [extracellular] + Na+ [cytosol]. MAR05833, encoded by SLC7A6. PMID 14770309, 14770310.
- alanine [cytosol] + arginine [extracellular] -> alanine [extracellular] + arginine [cytosol]. MAR05924, encoded by SLC7A9 and SLC7A6 and SLC3A1. PMID 14770309, 14770310.
- alanine [extracellular] + Na+ [extracellular] + ornithine [cytosol] -> alanine [cytosol] + Na+ [cytosol] + ornithine [extracellular]. MAR05834, encoded by SLC7A6. PMID 14770309, 14770310.
- alanine [cytosol] + ornithine [extracellular] -> alanine [extracellular] + ornithine [cytosol]. MAR05940, encoded by SLC7A9 and SLC7A6 and SLC3A1. PMID 14770309, 14770310.
- alanine [extracellular] + histidine [cytosol] + Na+ [extracellular] -> alanine [cytosol] + histidine [extracellular] + Na+ [cytosol]. MAR05835, encoded by SLC7A6. PMID 14770309, 14770310.
- alanine [cytosol] + histidine [extracellular] -> alanine [extracellular] + histidine [cytosol]. MAR05956, encoded by SLC7A9 and SLC7A6 and SLC3A1. PMID 14770309, 14770310.
- alanine [extracellular] + citrulline [cytosol] + Na+ [extracellular] -> alanine [cytosol] + citrulline [extracellular] + Na+ [cytosol]. MAR05836, encoded by SLC7A6. PMID 14770309, 14770310.
- alanine [cytosol] + citrulline [extracellular] -> alanine [extracellular] + citrulline [cytosol]. MAR05972, encoded by SLC7A9 and SLC7A6 and SLC3A1. PMID 14770309, 14770310.
- alanine [extracellular] + H+ [extracellular] -> alanine [cytosol] + H+ [cytosol]. MAR06372, encoded by SLC36A1 or SLC36A4. PMID 12748860.
- alanine [cytosol] -> alanine [mitochondria]. MAR05113, encoded by SFXN1. PMID 30442778.
- alanine [lysosome] + H+ [lysosome] <-> alanine [cytosol] + H+ [cytosol]. L-Alanine Reversible Transport via Proton Symport, Lysosomal, encoded by SLC36A1. PMID 11390972, 11959859.
- alanine [cytosol] + cystine [extracellular] -> alanine [extracellular] + cystine [cytosol]. Transport of L-Cystine (L-Alanine antiport) by B0, +At Transporter, encoded by SLC7A9 and SLC3A1. PMID 10958334, 19184091, 18195088, 11546643.
- alanine [extracellular] + H+ [cytosol] + Na+ [extracellular] -> alanine [cytosol] + H+ [extracellular] + Na+ [cytosol]. MAR09605, encoded by SLC38A5.
- alanine [extracellular] + arginine [cytosol] + H+ [extracellular] -> alanine [cytosol] + arginine [extracellular] + H+ [cytosol]. Transport of Alanine by Y+Lat1 Or Y+Lat2 with Symporter of H, encoded by (SLC7A6 and SLC3A2) or (SLC7A7 and SLC3A2). PMID 11546643, 18195088.
- arginine [extracellular] -> arginine [cytosol]. MAR05068, encoded by SLC7A2 or SLC38A4 or SLC7A1 or SLC7A3. PMID 17466261, 7718542, 10049700, 10072483, 10391915, 10574970, 11004451, 11311135, 11389679, 11557028, 11564694, 11742812, 11827462, 12117417, 12824232, 14574404, 14770310, 7690540, 9751058, 9759917, 12883891, 16288981, 1904693, 4424190, 6432599, 9868191, 15465786, 16082501.
- arginine [cytosol] + lysine [extracellular] <-> arginine [extracellular] + lysine [cytosol]. MAR05578, encoded by SLC7A6 or SLC7A5 or SLC3A2. PMID 14770309, 14770310.
- arginine [cytosol] + ornithine [extracellular] <-> arginine [extracellular] + ornithine [cytosol]. MAR05582, encoded by SLC7A6 or SLC7A5. PMID 14770309, 14770310.
- arginine [cytosol] + histidine [extracellular] <-> arginine [extracellular] + histidine [cytosol]. MAR05583, encoded by SLC7A6 or SLC7A5. PMID 14770309, 14770310.
- arginine [cytosol] + citrulline [extracellular] <-> arginine [extracellular] + citrulline [cytosol]. MAR05584, encoded by SLC7A6 or SLC7A5. PMID 14770309, 14770310.
- arginine [extracellular] + glycine [cytosol] -> arginine [cytosol] + glycine [extracellular]. MAR05923, encoded by SLC7A9 and SLC7A6 and SLC3A1. PMID 14770309, 14770310.
- arginine [cytosol] + glycine [extracellular] + Na+ [extracellular] -> arginine [extracellular] + glycine [cytosol] + Na+ [cytosol]. MAR05828, encoded by SLC7A6. PMID 14770309, 14770310.
- arginine [extracellular] + glutamine [cytosol] -> arginine [cytosol] + glutamine [extracellular]. MAR05925, encoded by SLC7A9 and SLC7A6 and SLC3A1. PMID 14770309, 14770310.
- arginine [cytosol] + glutamine [extracellular] + Na+ [extracellular] -> arginine [extracellular] + glutamine [cytosol] + Na+ [cytosol]. MAR05838, encoded by SLC7A6. PMID 14770309, 14770310.
- arginine [extracellular] + serine [cytosol] -> arginine [cytosol] + serine [extracellular]. MAR05926, encoded by SLC7A9 and SLC7A6 and SLC3A1. PMID 14770309, 14770310.
- arginine [cytosol] + Na+ [extracellular] + serine [extracellular] -> arginine [extracellular] + Na+ [cytosol] + serine [cytosol]. MAR05843, encoded by SLC7A6. PMID 14770309, 14770310.
- arginine [extracellular] + methionine [cytosol] -> arginine [cytosol] + methionine [extracellular]. MAR05927, encoded by SLC7A9 and SLC7A6 and SLC3A1. PMID 14770309, 14770310.
- arginine [cytosol] + methionine [extracellular] + Na+ [extracellular] -> arginine [extracellular] + methionine [cytosol] + Na+ [cytosol]. MAR05848, encoded by SLC7A6. PMID 14770309, 14770310.
- arginine [extracellular] + tryptophan [cytosol] -> arginine [cytosol] + tryptophan [extracellular]. MAR05928, encoded by SLC7A9 and SLC7A6 and SLC3A1. PMID 14770309, 14770310.
- arginine [cytosol] + Na+ [extracellular] + tryptophan [extracellular] -> arginine [extracellular] + Na+ [cytosol] + tryptophan [cytosol]. MAR05853, encoded by SLC7A6. PMID 14770309, 14770310.
- arginine [extracellular] + phenylalanine [cytosol] -> arginine [cytosol] + phenylalanine [extracellular]. MAR05929, encoded by SLC7A9 and SLC7A6 and SLC3A1. PMID 14770309, 14770310.
- arginine [cytosol] + Na+ [extracellular] + phenylalanine [extracellular] -> arginine [extracellular] + Na+ [cytosol] + phenylalanine [cytosol]. MAR05858, encoded by SLC7A6. PMID 14770309, 14770310.
- arginine [extracellular] + tyrosine [cytosol] -> arginine [cytosol] + tyrosine [extracellular]. MAR05930, encoded by SLC7A9 and SLC7A6 and SLC3A1. PMID 14770309, 14770310.
- arginine [cytosol] + Na+ [extracellular] + tyrosine [extracellular] -> arginine [extracellular] + Na+ [cytosol] + tyrosine [cytosol]. MAR05863, encoded by SLC7A6. PMID 14770309, 14770310.
- arginine [extracellular] + cysteine [cytosol] -> arginine [cytosol] + cysteine [extracellular]. MAR05931, encoded by SLC7A9 and SLC7A6 and SLC3A1. PMID 14770309, 14770310.
- arginine [cytosol] + cysteine [extracellular] + Na+ [extracellular] -> arginine [extracellular] + cysteine [cytosol] + Na+ [cytosol]. MAR05868, encoded by SLC7A6. PMID 14770309, 14770310.
- arginine [extracellular] + leucine [cytosol] -> arginine [cytosol] + leucine [extracellular]. MAR05932, encoded by SLC7A9 and SLC7A6 and SLC3A1. PMID 14770309, 14770310.
- arginine [cytosol] + leucine [extracellular] + Na+ [extracellular] -> arginine [extracellular] + leucine [cytosol] + Na+ [cytosol]. MAR05873, encoded by SLC7A6 or SLC7A7 or SLC3A2. PMID 14770309, 14770310.
- arginine [extracellular] + proline [cytosol] -> arginine [cytosol] + proline [extracellular]. MAR05933, encoded by SLC7A9 and SLC7A6 and SLC3A1. PMID 14770309, 14770310.
- arginine [cytosol] + Na+ [extracellular] + proline [extracellular] -> arginine [extracellular] + Na+ [cytosol] + proline [cytosol]. MAR05878, encoded by SLC7A6. PMID 14770309, 14770310.
- arginine [extracellular] + asparagine [cytosol] -> arginine [cytosol] + asparagine [extracellular]. MAR05934, encoded by SLC7A9 and SLC7A6 and SLC3A1. PMID 14770309, 14770310.
- arginine [cytosol] + asparagine [extracellular] + Na+ [extracellular] -> arginine [extracellular] + asparagine [cytosol] + Na+ [cytosol]. MAR05883, encoded by SLC7A6. PMID 14770309, 14770310.
- arginine [extracellular] + valine [cytosol] -> arginine [cytosol] + valine [extracellular]. MAR05935, encoded by SLC7A9 and SLC7A6 and SLC3A1. PMID 14770309, 14770310.
- arginine [cytosol] + Na+ [extracellular] + valine [extracellular] -> arginine [extracellular] + Na+ [cytosol] + valine [cytosol]. MAR05888, encoded by SLC7A6. PMID 14770309, 14770310.
- arginine [extracellular] + threonine [cytosol] -> arginine [cytosol] + threonine [extracellular]. MAR05936, encoded by SLC7A9 and SLC7A6 and SLC3A1. PMID 14770309, 14770310.
- arginine [cytosol] + Na+ [extracellular] + threonine [extracellular] -> arginine [extracellular] + Na+ [cytosol] + threonine [cytosol]. MAR05893, encoded by SLC7A6. PMID 14770309, 14770310.
- arginine [extracellular] + homoserine [cytosol] -> arginine [cytosol] + homoserine [extracellular]. MAR05937, encoded by SLC7A9 and SLC7A6 and SLC3A1. PMID 14770309, 14770310.
- arginine [cytosol] + homoserine [extracellular] + Na+ [extracellular] -> arginine [extracellular] + homoserine [cytosol] + Na+ [cytosol]. MAR05898, encoded by SLC7A6. PMID 14770309, 14770310.
- arginine [extracellular] + isoleucine [cytosol] -> arginine [cytosol] + isoleucine [extracellular]. MAR05938, encoded by SLC7A9 and SLC7A6 and SLC3A1. PMID 14770309, 14770310.
- arginine [cytosol] + isoleucine [extracellular] + Na+ [extracellular] -> arginine [extracellular] + isoleucine [cytosol] + Na+ [cytosol]. MAR05903, encoded by SLC7A6. PMID 14770309, 14770310.
- arginine [extracellular] + chloride [extracellular] + 2 Na+ [extracellular] -> arginine [cytosol] + chloride [cytosol] + 2 Na+ [cytosol]. MAR09592, encoded by SLC6A9 or SLC6A14.
- arginine [cytosol] + lysine [mitochondria] + H+ [inner mitochondria] -> arginine [mitochondria] + H+ [mitochondria] + lysine [cytosol]. MAR06299, encoded by SLC25A2. PMID 14598172.
- arginine [mitochondria] + lysine [cytosol] + H+ [inner mitochondria] -> arginine [cytosol] + H+ [mitochondria] + lysine [mitochondria]. MAR06300, encoded by SLC25A2. PMID 14598172.
- arginine [cytosol] + ornithine [mitochondria] + H+ [inner mitochondria] -> arginine [mitochondria] + H+ [mitochondria] + ornithine [cytosol]. MAR06308, encoded by SLC25A15 or SLC25A2. PMID 14598172.
- arginine [mitochondria] + ornithine [cytosol] + H+ [inner mitochondria] -> arginine [cytosol] + H+ [mitochondria] + ornithine [mitochondria]. MAR06307, encoded by SLC25A15 or SLC25A2. PMID 14598172.
- arginine [cytosol] + histidine [mitochondria] + H+ [inner mitochondria] -> arginine [mitochondria] + H+ [mitochondria] + histidine [cytosol]. MAR06310, encoded by SLC25A2. PMID 14598172.
- arginine [mitochondria] + H+ [cytosol] + histidine [cytosol] -> arginine [cytosol] + H+ [mitochondria] + histidine [mitochondria]. MAR06309, encoded by SLC25A2. PMID 14598172.
- arginine [cytosol] + citrulline [mitochondria] + H+ [inner mitochondria] -> arginine [mitochondria] + citrulline [cytosol] + H+ [mitochondria]. MAR06312, encoded by SLC25A2. PMID 14598172.
- arginine [mitochondria] + citrulline [cytosol] + H+ [cytosol] -> arginine [cytosol] + citrulline [mitochondria] + H+ [mitochondria]. MAR06311, encoded by SLC25A2. PMID 14598172.
- arginine [cytosol] + H+ [inner mitochondria] -> arginine [mitochondria] + H+ [mitochondria]. MAR06323, encoded by SLC25A15 or SLC25A2. PMID 14598172, 18406340.
- arginine [cytosol] + H+ [mitochondria] <-> arginine [mitochondria] + H+ [cytosol]. Arginine Mitochondrial Transport via Ornithine Carrier (EC 4.3.2.1), encoded by SLC25A15 or SLC25A2. PMID 14598172, 8132483.
- arginine [cytosol] + glutamine [extracellular] + H+ [extracellular] -> arginine [extracellular] + glutamine [cytosol] + H+ [cytosol]. Transport of Glutamine by Y+Lat1 Or Y+Lat2 with Symporter of H, encoded by (SLC7A6 and SLC3A2) or (SLC7A7 and SLC3A2). PMID 11546643, 18195088.
- arginine [extracellular] + chloride [extracellular] + Na+ [extracellular] -> arginine [cytosol] + chloride [cytosol] + Na+ [cytosol]. Arginine Transport by B0At3, encoded by CLTRN and SLC6A18.
- arginine [cytosol] + histidine [extracellular] + Na+ [extracellular] -> arginine [extracellular] + histidine [cytosol] + Na+ [cytosol]. Transport of L-Histidine by Y+Lat1 Or Y+Lat2 Transporters, encoded by (SLC7A6 and SLC3A2) or (SLC7A7 and SLC3A2). PMID 11546643, 18195088.
- arginine [extracellular] + putrescine [cytosol] -> arginine [cytosol] + putrescine [extracellular]. Putrescine Export via Putrescine/Arginine Antiporter (EC 3.6.3.44), encoded by SLC7A7 and SLC3A2.